One subsystem of TBhypo3815_SEED_model (celawson87/reverseEcology), a genome-scale metabolic model of an organism or community that the file does not name: 7 reactions and 8 genes.
The model file names no subsystems; reactions are grouped by the subsystem or pathway that their identifiers have in BiGG, VMH, KEGG or MetaCyc, so a group may be only a fragment of its pathway.

1. quinolinate synthase, EC 2.5.1.72
   Iminoaspartate + Glycerone-phosphate → Quinolinate + H+ + 2 H2O + Phosphate  (cytosol_0)
   Genes: TBhypo3815_CDS_4363

2. ATP:nicotinamide-nucleotide adenylyltransferase, EC 2.7.7.1
   ATP + Nicotinate ribonucleotide ⇌ PPi + Deamido-NAD  (cytosol_0)
   Genes: TBhypo3815_CDS_4611

3. Deamino-NAD+:ammonia ligase (AMP-forming), EC 6.3.1.5
   ATP + NH3 + Deamido-NAD → AMP + NAD + PPi  (cytosol_0)
   Genes: TBhypo3815_CDS_3758

4. Deamido-NAD+:L-glutamine amido-ligase (AMP-forming), EC 6.3.5.1
   ATP + H2O + Deamido-NAD + L-Glutamine → AMP + NAD + PPi + L-Glutamate  (cytosol_0)
   Genes: TBhypo3815_CDS_3758

5. Nicotinate D-ribonucleotide:pyrophosphate phosphoribosyltransferase, EC 2.4.2.11
   Nicotinate ribonucleotide + PPi ⇌ H+ + Niacin + PRPP  (cytosol_0)
   Genes: TBhypo3815_CDS_4811

6. NADPH:NAD+ oxidoreductase (B-specific), EC 1.6.1.2
   NAD + NADPH ⇌ NADP + NADH  (cytosol_0)
   Genes: (TBhypo3815_CDS_4481 or TBhypo3815_CDS_4482) or TBhypo3815_CDS_4483

7. ATP:NAD+ 2'-phosphotransferase, EC 2.7.1.23
   ATP + NAD ⇌ NADP + ADP  (cytosol_0)
   Genes: TBhypo3815_CDS_3834

Subsystem: Nicotinate and nicotinamide metabolism